MGYG000313469.gff (ParkinsonLab/ChickenGIT_modeling): sucrose biosynthesis III
Organism: an organism or community that the file does not name
4 reactions and 1 gene.

1. D-glucose-6-phosphate aldose-ketose-isomerase, EC 5.3.1.9
   D-glucose-6-phosphate <-> D-fructose-6-phosphate  (cytosol)
   Genes: MGYG000313469_19_16367_15084
   KEGG R00771; MetaNetX MNXR106678

2. beta-D-Glucose 6-phosphate ketol-isomerase, EC 5.3.1.9
   beta-D-Glucose 6-phosphate <-> D-fructose-6-phosphate  (cytosol)
   Genes: MGYG000313469_19_16367_15084

3. alpha-D-Glucose 6-phosphate ketol-isomerase, EC 5.3.1.9
   D-glucose-6-phosphate <-> beta-D-Glucose 6-phosphate  (cytosol)
   Genes: MGYG000313469_19_16367_15084

4. alpha-D-Glucose 6-phosphate ketol-isomerase, EC 5.3.1.9
   6-O-phosphonato-alpha-D-glucopyranose <-> 6-O-phosphonato-beta-D-fructofuranose  (cytosol)
   Genes: MGYG000313469_19_16367_15084